One subsystem of completeGapfilledEcoliModel (Tjmoutinho/CANYUNs), a genome-scale metabolic model of an organism or community that the file does not name: 3 reactions and 2 genes.
The model file names no subsystems; reactions are grouped by the subsystem or pathway that their identifiers have in BiGG, VMH, KEGG or MetaCyc, so a group may be only a fragment of its pathway.

1. Inositol 2-dehydrogenase, EC 1.1.1.18
   Myo-Inositol + NAD+ → 2-Inosose + H+ + NADH  (cytosol)
   Genes: fig_511145_12_peg_1371_b1315_VBIEscCol129921_1371_

2. 3-oxoacid CoA-transferase (Succinyl-CoA: acetoacetate), EC 2.8.3.5
   Acetoacetate + Succinyl-CoA → Acetoacetyl-CoA + Succinate  (cytosol)
   Genes: fig_511145_12_peg_1765_b1694_VBIEscCol129921_1765_

3. Ribulose-bisphosphate carboxylase, EC 4.1.1.39
   CO2 + H2O + D-Ribulose 1,5-bisphosphate → 2 3-Phospho-D-glycerate + 2 H+  (cytosol)

Subsystem: Central Metabolism